# Pyrimidine metabolism - Streptococcus suis ST1 (serotype 1)
KEGG pathway srp00240
Organism: Streptococcus suis ST1 (serotype 1) (Prokaryotes > Bacteria > Bacilli > Streptococcus)
Projected from a reference pathway through KEGG orthologs, so not all of it need apply to this organism.
Class: Metabolism > Nucleotide metabolism

Pyrimidine deoxyribonucleotide biosynthesis, UDP => dTTP (module M00938, complete in this genome):
1) UDP => dUDP. dUDP + Thioredoxin disulfide + H2O <=> Thioredoxin + UDP (R02018, EC 1.17.4.1). Catalysed by ribonucleoside-diphosphate reductase alpha chain: SSUST1_0753; ribonucleoside-diphosphate reductase beta chain: nrdF (SSUST1_0752).
2) dUDP <=> dUTP. ATP + dUDP <=> ADP + dUTP (R02331, EC 2.7.4.6). Catalysed by nucleoside-diphosphate kinase: ndk (SSUST1_0997).
3) dUTP => dUMP. dUTP + H2O <=> dUMP + Diphosphate (R02100, EC 3.6.1.23). Catalysed by dUTP diphosphatase: SSUST1_1927.
4) dUMP => dTMP. dUMP + 5,10-Methylenetetrahydrofolate <=> Dihydrofolate + dTMP (R02101, EC 2.1.1.45). Catalysed by thymidylate synthase: thyA (SSUST1_1002).
5) dTMP => dTDP. ATP + dTMP <=> ADP + dTDP (R02094, EC 2.7.4.9). Catalysed by dTMP kinase: SSUST1_1149.
6) dTDP <=> dTTP. ATP + dTDP <=> ADP + dTTP (R02093, EC 2.7.4.6). Catalysed by nucleoside-diphosphate kinase: ndk.

Pyrimidine ribonucleotide biosynthesis, UMP => UDP/UTP,CDP/CTP (module M00052, complete in this genome):
1) UMP <=> UDP. ATP + UMP <=> ADP + UDP (R00158, EC 2.7.4.22). Catalysed by uridylate kinase: pyrH (SSUST1_0631).
2) UDP <=> UTP. ATP + UDP <=> ADP + UTP (R00156, EC 2.7.4.6). Catalysed by nucleoside-diphosphate kinase: ndk.
3) UTP => CTP. ATP + UTP + Ammonia <=> ADP + Orthophosphate + CTP (R00571, EC 6.3.4.2). Catalysed by CTP synthase: pyrG (SSUST1_0342). Alternatively: ATP + UTP + L-Glutamine + H2O <=> ADP + Orthophosphate + CTP + L-Glutamate (R00573, EC 6.3.4.2). Catalysed by CTP synthase: pyrG.
4) CTP <=> CDP. ATP + CDP <=> ADP + CTP (R00570, EC 2.7.4.6). Catalysed by nucleoside-diphosphate kinase: ndk.

Deoxyribonucleotide biosynthesis, ADP/GDP/CDP/UDP => dATP/dGTP/dCTP/dUTP (module M00053, complete in this genome):
1) ADP => dADP. dADP + Thioredoxin disulfide + H2O <=> Thioredoxin + ADP (R02017, EC 1.17.4.1). Catalysed by ribonucleoside-diphosphate reductase alpha chain: SSUST1_0753; ribonucleoside-diphosphate reductase beta chain: nrdF.
2) dADP => dATP. ATP + dADP <=> ADP + dATP (R01137, EC 2.7.4.6). Catalysed by nucleoside-diphosphate kinase: ndk.
3) New starting compound: GDP => dGDP. dGDP + Thioredoxin disulfide + H2O <=> GDP + Thioredoxin (R02019, EC 1.17.4.1). Catalysed by ribonucleoside-diphosphate reductase alpha chain: SSUST1_0753; ribonucleoside-diphosphate reductase beta chain: nrdF.
4) dGDP => dGTP. ATP + dGDP <=> ADP + dGTP (R01857, EC 2.7.4.6). Catalysed by nucleoside-diphosphate kinase: ndk.
5) New starting compound: CDP => dCDP. dCDP + Thioredoxin disulfide + H2O <=> Thioredoxin + CDP (R02024, EC 1.17.4.1). Catalysed by ribonucleoside-diphosphate reductase alpha chain: SSUST1_0753; ribonucleoside-diphosphate reductase beta chain: nrdF.
6) dCDP <=> dCTP. ATP + dCDP <=> ADP + dCTP (R02326, EC 2.7.4.6). Catalysed by nucleoside-diphosphate kinase: ndk.
7) New starting compound: UDP => dUDP. Reaction R02018 (SSUST1_0753, nrdF), as in step 1 of module M00938.
8) dUDP <=> dUTP. Reaction R02331 (ndk), as in step 2 of module M00938.

De novo pyrimidine biosynthesis, glutamine (+ PRPP) => UMP (module M00051, partly present):
1) L-Glutamine => Carbamoyl phosphate. 2 ATP + L-Glutamine + HCO3- + H2O <=> 2 ADP + Orthophosphate + L-Glutamate + Carbamoyl phosphate (R00575, EC 6.3.5.5). Catalysed by carbamoyl-phosphate synthase large subunit: carB (SSUST1_1043); carbamoyl-phosphate synthase small subunit: carA (SSUST1_1044).
2) Carbamoyl phosphate => N-Carbamoyl-L-aspartate. Carbamoyl phosphate + L-Aspartate <=> Orthophosphate + N-Carbamoyl-L-aspartate (R01397, EC 2.1.3.2). Catalysed by aspartate carbamoyltransferase catalytic subunit: pyrB (SSUST1_1046).
3) N-Carbamoyl-L-aspartate <=> (S)-Dihydroorotate. (S)-Dihydroorotate + H2O <=> N-Carbamoyl-L-aspartate (R01993, EC 3.5.2.3). Catalysed by dihydroorotase: pyrC (SSUST1_0939).
4) (S)-Dihydroorotate <=> Orotate. (S)-Dihydroorotate + Fumarate <=> Orotate + Succinate (R01867, EC 1.3.98.1). Catalysed by dihydroorotate dehydrogenase (fumarate): SSUST1_0248. Alternatively: (S)-Dihydroorotate + NAD+ <=> Orotate + H+ + NADH (R01869, EC 1.3.1.14). Catalysed by dihydroorotate dehydrogenase electron transfer subunit: pyrK (SSUST1_0932); dihydroorotate dehydrogenase (NAD+) catalytic subunit: SSUST1_0933.
5) Orotate + 5-Phospho-alpha-D-ribose 1-diphosphate <=> Orotidine 5'-phosphate. Orotidine 5'-phosphate + Diphosphate <=> Orotate + 5-Phospho-alpha-D-ribose 1-diphosphate (R01870, EC 2.4.2.10). Catalysed by orotate phosphoribosyltransferase: pyrE (SSUST1_0936).
6) Orotidine 5'-phosphate => UMP. Orotidine 5'-phosphate <=> UMP + CO2 (R00965, EC 4.1.1.23). Catalysed by orotidine-5'-phosphate decarboxylase: SSUST1_0934.

Further reactions:
  3-Oxopropanoate => 3-Hydroxypropanoate. 3-Hydroxypropanoate + NADP+ <=> 3-Oxopropanoate + NADPH + H+ (R09289, EC 1.1.1.-). Catalysed by 3-hydroxy acid dehydrogenase / malonic semialdehyde reductase: SSUST1_0984.
  Uracil => UMP. UMP + Diphosphate <=> Uracil + 5-Phospho-alpha-D-ribose 1-diphosphate (R00966, EC 2.4.2.9). Catalysed by uracil phosphoribosyltransferase: upp (SSUST1_1432); pyrimidine operon attenuation protein / uracil phosphoribosyltransferase: SSUST1_1047.
  UMP => Uridine. UMP + H2O <=> Uridine + Orthophosphate (R00963, EC 3.1.3.5, 3.1.3.-). Catalysed by 5'-nucleotidase: SSUST1_1419; 2',3'-cyclic-nucleotide 2'-phosphodiesterase / 3'-nucleotidase / 5'-nucleotidase: sntC (SSUST1_0940); pyrimidine 5'-nucleotidase: SSUST1_1092.
  Uridine => UMP. ATP + Uridine <=> ADP + UMP (R00964, EC 2.7.1.48). Catalysed by uridine kinase: SSUST1_1511.
  Uridine => UMP. UTP + Uridine <=> UDP + UMP (R00967). Catalysed by uridine kinase: SSUST1_1511.
  Uridine => UMP. GTP + Uridine <=> GDP + UMP (R00968, EC 2.7.1.48). Catalysed by uridine kinase: SSUST1_1511.
  Uridine => UMP. ITP + Uridine <=> IDP + UMP (R00970). Catalysed by uridine kinase: SSUST1_1511.
  Uridine <=> Uracil. Uridine + Orthophosphate <=> Uracil + alpha-D-Ribose 1-phosphate (R01876, EC 2.4.2.2). Catalysed by pyrimidine-nucleoside phosphorylase: SSUST1_0861.
  Uridine => UMP. dGTP + Uridine <=> dGDP + UMP (R01880). Catalysed by uridine kinase: SSUST1_1511.
  Uridine => UMP. dTTP + Uridine <=> dTDP + UMP (R02097). Catalysed by uridine kinase: SSUST1_1511.
  Uridine => UMP. dCTP + Uridine <=> dCDP + UMP (R02327). Catalysed by uridine kinase: SSUST1_1511.
  Uridine => UMP. dUTP + Uridine <=> dUDP + UMP (R02332). Catalysed by uridine kinase: SSUST1_1511.
  dUMP => dUDP. ATP + dUMP <=> ADP + dUDP (R02098, EC 2.7.4.9). Catalysed by dTMP kinase: SSUST1_1149.
  dUMP => Deoxyuridine. dUMP + H2O <=> Deoxyuridine + Orthophosphate (R02102, EC 3.1.3.5, 3.1.3.-). Catalysed by 5'-nucleotidase: SSUST1_1419; 2',3'-cyclic-nucleotide 2'-phosphodiesterase / 3'-nucleotidase / 5'-nucleotidase: sntC; pyrimidine 5'-nucleotidase: SSUST1_1092.
  Deoxyuridine => dUMP. ATP + Deoxyuridine <=> ADP + dUMP (R02099, EC 2.7.1.21). Catalysed by thymidine kinase: tdk (SSUST1_0992).
  Deoxyuridine <=> Uracil. Deoxyuridine + Orthophosphate <=> Uracil + 2-Deoxy-D-ribose 1-phosphate (R02484, EC 2.4.2.2). Catalysed by pyrimidine-nucleoside phosphorylase: SSUST1_0861.
  dTMP => Thymidine. dTMP + H2O <=> Thymidine + Orthophosphate (R01569, EC 3.1.3.5, 3.1.3.-). Catalysed by 5'-nucleotidase: SSUST1_1419; 2',3'-cyclic-nucleotide 2'-phosphodiesterase / 3'-nucleotidase / 5'-nucleotidase: sntC; pyrimidine 5'-nucleotidase: SSUST1_1092.
  Thymidine => dTMP. ATP + Thymidine <=> ADP + dTMP (R01567, EC 2.7.1.21). Catalysed by thymidine kinase: tdk.
  Thymidine <=> Thymine + 2-Deoxy-D-ribose 1-phosphate. Thymidine + Orthophosphate <=> Thymine + 2-Deoxy-D-ribose 1-phosphate (R01570, EC 2.4.2.2). Catalysed by pyrimidine-nucleoside phosphorylase: SSUST1_0861.
  dTTP => dTMP. dTTP + H2O <=> dTMP + Diphosphate (R11323, EC 3.6.1.-). Catalysed by nucleoside triphosphate pyrophosphatase: SSUST1_0941.
  UTP => UMP. UTP + H2O <=> UMP + Diphosphate (R00662, EC 3.6.1.-). Catalysed by nucleoside triphosphate pyrophosphatase: SSUST1_0941.
  UTP => dUTP. UTP + Formate <=> dUTP + CO2 + H2O (R11635, EC 1.1.98.6). Catalysed by ribonucleoside-triphosphate reductase (formate): nrdD (SSUST1_2007).
  CTP => CMP. CTP + H2O <=> CMP + Diphosphate (R00515, EC 3.6.1.-). Catalysed by nucleoside triphosphate pyrophosphatase: SSUST1_0941.
  Cytosine <=> Cytidine. Cytidine + Orthophosphate <=> Cytosine + alpha-D-Ribose 1-phosphate (R02296, EC 2.4.2.2). Catalysed by pyrimidine-nucleoside phosphorylase: SSUST1_0861.
  Cytidine => CMP. ATP + Cytidine <=> ADP + CMP (R00513, EC 2.7.1.48). Catalysed by uridine kinase: SSUST1_1511.
  CMP => Cytidine. CMP + H2O <=> Cytidine + Orthophosphate (R00511, EC 3.1.3.5, 3.1.3.-). Catalysed by 5'-nucleotidase: SSUST1_1419; 2',3'-cyclic-nucleotide 2'-phosphodiesterase / 3'-nucleotidase / 5'-nucleotidase: sntC; pyrimidine 5'-nucleotidase: SSUST1_1092.
  Cytidine => CMP. UTP + Cytidine <=> UDP + CMP (R00516). Catalysed by uridine kinase: SSUST1_1511.
  CMP <=> CDP. ATP + CMP <=> ADP + CDP (R00512, EC 2.7.4.25). Catalysed by CMP/dCMP kinase: cmk (SSUST1_0693).
  dCMP => dUMP. dCMP + H2O <=> dUMP + Ammonia (R01663, EC 3.5.4.12). Catalysed by dCMP deaminase: SSUST1_1501.
  dCMP => Deoxycytidine. dCMP + H2O <=> Deoxycytidine + Orthophosphate (R01664, EC 3.1.3.5, 3.1.3.-). Catalysed by 5'-nucleotidase: SSUST1_1419; 2',3'-cyclic-nucleotide 2'-phosphodiesterase / 3'-nucleotidase / 5'-nucleotidase: sntC; pyrimidine 5'-nucleotidase: SSUST1_1092.
  dCMP <=> dCDP. ATP + dCMP <=> ADP + dCDP (R01665, EC 2.7.4.25). Catalysed by CMP/dCMP kinase: cmk.
  2'-Deoxy-5-hydroxymethylcytidine-5'-diphosphate => 2'-Deoxy-5-hydroxymethylcytidine-5'-triphosphate. 2'-Deoxy-5-hydroxymethylcytidine-5'-diphosphate + ATP <=> 2'-Deoxy-5-hydroxymethylcytidine-5'-triphosphate + ADP (R00139, EC 2.7.4.6). Catalysed by nucleoside-diphosphate kinase: ndk.
  Deoxycytidine => Deoxyuridine. Deoxycytidine + H2O <=> Deoxyuridine + Ammonia (R02485, EC 3.5.4.5). Catalysed by cytidine deaminase: SSUST1_0863, SSUST1_0725.
  Cytidine => CMP. GTP + Cytidine <=> GDP + CMP (R00517, EC 2.7.1.48). Catalysed by uridine kinase: SSUST1_1511.
  Cytidine => CMP. dATP + Cytidine <=> dADP + CMP (R01548). Catalysed by uridine kinase: SSUST1_1511.
  Cytidine => Uridine. Cytidine + H2O <=> Uridine + Ammonia (R01878, EC 3.5.4.5). Catalysed by cytidine deaminase: SSUST1_0863, SSUST1_0725.
  Cytidine => CMP. dGTP + Cytidine <=> dGDP + CMP (R02091). Catalysed by uridine kinase: SSUST1_1511.
  Cytidine => CMP. dCTP + Cytidine <=> dCDP + CMP (R02371). Catalysed by uridine kinase: SSUST1_1511.
  Cytidine => CMP. dUTP + Cytidine <=> dUDP + CMP (R02372). Catalysed by uridine kinase: SSUST1_1511.
  CTP => dCTP. CTP + Formate <=> dCTP + CO2 + H2O (R11636, EC 1.1.98.6). Catalysed by ribonucleoside-triphosphate reductase (formate): nrdD.
  2',3'-Cyclic UMP => 3'-UMP. 2',3'-Cyclic UMP + H2O <=> 3'-UMP (R03538, EC 3.1.4.16). Catalysed by 2',3'-cyclic-nucleotide 2'-phosphodiesterase / 3'-nucleotidase / 5'-nucleotidase: sntC.
  3'-UMP => Uridine. 3'-UMP + H2O <=> Uridine + Orthophosphate (R01877, EC 3.1.3.6). Catalysed by 2',3'-cyclic-nucleotide 2'-phosphodiesterase / 3'-nucleotidase / 5'-nucleotidase: sntC.
  2',3'-Cyclic CMP => 3'-CMP. 2',3'-Cyclic CMP + H2O <=> 3'-CMP (R03929, EC 3.1.4.16). Catalysed by 2',3'-cyclic-nucleotide 2'-phosphodiesterase / 3'-nucleotidase / 5'-nucleotidase: sntC.
  3'-CMP => Cytidine. 3'-CMP + H2O <=> Cytidine + Orthophosphate (R02370, EC 3.1.3.6). Catalysed by 2',3'-cyclic-nucleotide 2'-phosphodiesterase / 3'-nucleotidase / 5'-nucleotidase: sntC.

Modules complete in this genome:
  Pyrimidine ribonucleotide biosynthesis, UMP => UDP/UTP,CDP/CTP (M00052)
  Deoxyribonucleotide biosynthesis, ADP/GDP/CDP/UDP => dATP/dGTP/dCTP/dUTP (M00053)
  Pyrimidine deoxyribonucleotide biosynthesis, UDP => dTTP (M00938)
